C5-Branched dibasic acid metabolism - Bifidobacterium adolescentis 22L
KEGG pathway badl00660
Organism: Bifidobacterium adolescentis 22L (Prokaryotes > Bacteria > Actinomycetota > Bifidobacterium)
Derived from the reference map by orthology, which does not show that the pathway is active here.
Class: Metabolism > Carbohydrate metabolism

Isoleucine biosynthesis, pyruvate => 2-oxobutanoate (module M00535, partly present)
1. Pyruvate => (R)-2-Methylmalate. Reaction R07399. No gene is listed for this step.
2. (R)-2-Methylmalate <=> 2-Methylmaleate. (R)-2-Methylmalate <=> 2-Methylmaleate + H2O (R03896, EC 4.2.1.35). Catalysed by 3-isopropylmalate/(R)-2-methylmalate dehydratase large subunit: BADO_0187; 3-isopropylmalate/(R)-2-methylmalate dehydratase small subunit: BADO_0188.
3. 2-Methylmaleate <=> D-erythro-3-Methylmalate. 2-Methylmaleate + H2O <=> D-erythro-3-Methylmalate (R03898, EC 4.2.1.35). Catalysed by 3-isopropylmalate/(R)-2-methylmalate dehydratase large subunit: BADO_0187; 3-isopropylmalate/(R)-2-methylmalate dehydratase small subunit: BADO_0188.
4. D-erythro-3-Methylmalate <=> 2-Oxobutanoate. 2-Oxobutanoate + CO2 + NADH + H+ <=> D-erythro-3-Methylmalate + NAD+ (R00994, EC 1.1.1.85). Catalysed by 3-isopropylmalate dehydrogenase: BADO_1386.

Further reactions
Pyruvate => (S)-2-Acetolactate. (S)-2-Acetolactate + CO2 <=> 2 Pyruvate (R00226, EC 2.2.1.6). Catalysed by acetolactate synthase I/II/III large subunit: BADO_0229; acetolactate synthase I/III small subunit: BADO_0228.
Itaconate <=> Itaconyl-CoA. ATP + Itaconate + CoA <=> ADP + Orthophosphate + Itaconyl-CoA (R02404, EC 6.2.1.5). Catalysed by succinyl-CoA synthetase alpha subunit: BADO_0858; succinyl-CoA synthetase beta subunit: BADO_0857.
